KBase model GCF_000092125.1: Valine, leucine and isoleucine degradation
Organism: Allomeiothermus silvanus DSM 9946
18 reactions and 17 genes.
The model file names no subsystems; reactions are grouped by the subsystem or pathway that their identifiers have in BiGG, VMH, KEGG or MetaCyc, so a group may be only a fragment of its pathway.

- NAD + 2-methyl-3-hydroxy-butyryl-CoA <=> NADH + H+ + 2-Methylacetoacetyl-CoA in the cytosol. (2S,3S)-3-hydroxy-2-methylbutanoyl-CoA:NAD+ oxidoreductase (EC 1.1.1.178, 1.1.1.35), encoded by MESIL_RS11640 and MESIL_RS09040.
- Acetyl-CoA + Propionyl-CoA <=> CoA + 2-Methylacetoacetyl-CoA in the cytosol. acetyl-CoA:propanoyl-CoA 2-C-acetyltransferase (EC 2.3.1.16, 2.3.1.9), encoded by MESIL_RS08105 and MESIL_RS09065 and MESIL_RS11670.
- Dihydrolipoamide + Isobutyryl-CoA <=> CoA + S-(2-Methylpropionyl)-dihydrolipoamide in the cytosol. 2-methylpropanoyl-CoA:enzyme N6-(dihydrolipoyl)lysine S-(2-methylpropanoyl)transferase (EC 2.3.1.168), encoded by MESIL_RS05740.
- Lipoamide + 2-Methyl-1-hydroxypropyl-TPP <=> TPP + S-(2-Methylpropionyl)-dihydrolipoamide in the cytosol. rxn07431 (EC 1.2.4.4), encoded by MESIL_RS05750 and MESIL_RS05745.
- TPP + H+ + 3MOP => CO2 + 2-Methyl-1-hydroxybutyl-TPP in the cytosol. rxn07434 (EC 1.2.4.4), encoded by MESIL_RS05750 and MESIL_RS05745.
- Lipoamide + 2-Methyl-1-hydroxybutyl-TPP <=> TPP + S-(2-Methylbutanoyl)-dihydrolipoamide-E in the cytosol. rxn07435 (EC 1.2.4.4), encoded by MESIL_RS05750 and MESIL_RS05745.
- Lipoamide + 3-Methyl-1-hydroxybutyl-TPP <=> TPP + S-(3-Methylbutanoyl)-dihydrolipoamide-E in the cytosol. rxn07433 (EC 1.2.4.4), encoded by MESIL_RS05750 and MESIL_RS05745.
- TPP + H+ + 3-Methyl-2-oxobutanoate => CO2 + 2-Methyl-1-hydroxypropyl-TPP in the cytosol. rxn07430 (EC 1.2.4.4), encoded by MESIL_RS05750 and MESIL_RS05745.
- TPP + H+ + 4MOP => CO2 + 3-Methyl-1-hydroxybutyl-TPP in the cytosol. rxn07432 (EC 1.2.4.4), encoded by MESIL_RS05750 and MESIL_RS05745.
- Dihydrolipoamide + Isovaleryl-CoA <=> CoA + S-(3-Methylbutanoyl)-dihydrolipoamide-E in the cytosol. 3-methylbutanoyl-CoA:enzyme N6-(dihydrolipoyl)lysine S-(3-methylbutanoyl)transferase (EC 2.3.1.168), encoded by MESIL_RS05740.
- Dihydrolipoamide + 2-Methylbutyryl-CoA <=> CoA + S-(2-Methylbutanoyl)-dihydrolipoamide-E in the cytosol. (S)-2-methylbutanoyl-CoA:enzyme N6-(dihydrolipoyl)lysine S-(2-methylbutanoyl)transferase (EC 2.3.1.168), encoded by MESIL_RS05740.
- 2-Oxoglutarate + L-Isoleucine <=> L-Glutamate + 3MOP in the cytosol. L-Isoleucine:2-oxoglutarate aminotransferase (EC 2.6.1.42), encoded by MESIL_RS03355 and MESIL_RS00215.
- 2-Oxoglutarate + L-Valine <=> L-Glutamate + 3-Methyl-2-oxobutanoate in the cytosol. L-Valine:2-oxoglutarate aminotransferase (EC 2.6.1.42, 2.6.1.6), encoded by MESIL_RS03355 and MESIL_RS00215.
- 2-Oxoglutarate + L-Leucine <=> L-Glutamate + 4MOP in the cytosol. L-Leucine:2-oxoglutarate aminotransferase (EC 2.6.1.42, 2.6.1.6, 2.6.1.67), encoded by MESIL_RS03355 and MESIL_RS00215.
- H2O + Methacrylyl-CoA <=> (S)-3-Hydroxyisobutyryl-CoA in the cytosol. (S)-3-Hydroxyisobutyryl-CoA hydro-lyase (EC 4.2.1.17), encoded by MESIL_RS08590 and MESIL_RS15125 and MESIL_RS08600 and MESIL_RS06300.
- 2-methyl-3-hydroxy-butyryl-CoA <=> H2O + Tiglyl-CoA in the cytosol. (2S,3S)-3-Hydroxy-2-methylbutanoyl-CoA hydro-liase (EC 4.2.1.17), encoded by (MESIL_RS08590 and MESIL_RS08600 and MESIL_RS06300 and MESIL_RS15125) or MESIL_RS09040.
- L-methylmalonyl-CoA <=> Succinyl-CoA in the cytosol. (R)-Methylmalonyl-CoA CoA-carbonylmutase (EC 5.4.99.2), encoded by MESIL_RS08655 and MESIL_RS07790.
- ATP + H2CO3 + Dimethylacryloyl-CoA <=> ADP + Phosphate + H+ + 3-Methylglutaconyl-CoA in the cytosol. 3-Methylcrotonoyl-CoA:carbon-dioxide ligase (ADP-forming) (EC 6.4.1.4), encoded by MESIL_RS10980.

Genes: MESIL_RS05750, MESIL_RS05745, MESIL_RS11640, MESIL_RS09040, MESIL_RS05740, MESIL_RS03355, MESIL_RS00215, MESIL_RS08590, MESIL_RS15125, MESIL_RS08600, MESIL_RS06300, MESIL_RS08655, MESIL_RS07790, MESIL_RS10980, MESIL_RS08105, MESIL_RS09065, MESIL_RS11670